Biomass and maintenance functions in Nitrosomonas europaea
Subsystem of iGC535_Toluene (abzuniga22/gem3), a genome-scale metabolic model of Nitrosomonas europaea. It holds 3 reactions and 16 genes.

- 0.000202349 10-Formyltetrahydrofolate [cytosol] + 0.000202349 5-Methyltetrahydrofolate [cytosol] + 0.000253163 Acetyl-CoA [cytosol] + 0.000202349 Adenosylcobalamin [cytosol] + 0.381044 L-Alanine [cytosol] + 0.000202349 S-Adenosyl-L-methionine [cytosol] + 0.264721 L-Arginine [cytosol] + 0.148704 L-Asparagine [cytosol] + 0.218987 L-Aspartate [cytosol] + 46.7141 ATP [cytosol] + 1.81479e-06 Biotin [cytosol] + 0.00462589 Calcium [cytosol] + 0.000202349 Chorismate [cytosol] + 0.00462589 Chloride [cytosol] + 0.00242183 Cardiolipin (tetratetradecanoyl, n-C14:0) [cytosol] + 0.00731087 Cardiolipin (tetrahexadecanoyl, n-C16:0) [cytosol] + 0.0107054 Cardiolipin (tetrahexadec-9-enoyl, n-C16:1) [cytosol] + 0.000427382 Cardiolipin (tetraoctadec-11-enoyl, n-C18:1) [cytosol] + 0.000151535 Coenzyme A [cytosol] + 2.26848e-05 Co2+ [cytosol] + 0.0367349 CTP [cytosol] + 0.000629731 Copper [cytosol] + 0.0419466 L-Cysteine [cytosol] + 0.026466 DATP [cytosol] + 0.0118905 DCTP [cytosol] + 0.0118905 DGTP [cytosol] + 0.026466 DTTP [cytosol] + 0.000202349 Flavin adenine dinucleotide oxidized [cytosol] + 0.012542 Fe2+ [cytosol] + 0.177327 L-Glutamine [cytosol] + 0.246431 L-Glutamate [cytosol] + 0.29781 Glycine [cytosol] + 0.0591848 GTP [cytosol] + 42.656 H2O [cytosol] + 0.103064 L-Histidine [cytosol] + 0.263968 L-Isoleucine [cytosol] + 0.173475 Potassium [cytosol] + 0.438552 L-Leucine [cytosol] + 0.16992 L-Lysine [cytosol] + 2.81292e-05 Malonyl CoA [cytosol] + 0.100594 L-Methionine [cytosol] + 0.00770922 Magnesium [cytosol] + 0.000202349 5,10-Methylenetetrahydrofolate [cytosol] + 0.000614306 Manganese [cytosol] + 6.35176e-06 Molybdate [cytosol] + 0.00162151 Nicotinamide adenine dinucleotide [cytosol] + 4.08327e-05 Nicotinamide adenine dinucleotide - reduced [cytosol] + 0.000101628 Nicotinamide adenine dinucleotide phosphate [cytosol] + 0.000303977 Nicotinamide adenine dinucleotide phosphate - reduced [cytosol] + 0.0115647 Ammonium [cytosol] + 0.0363366 Phosphatidylethanolamine (ditetradecanoyl, n-C14:0) [cytosol] + 0.109669 Phosphatidylethanolamine (dihexadecanoyl, n-C16:0) [cytosol] + 0.16059 Phosphatidylethanolamine (dihexadec-9enoyl, n-C16:1) [cytosol] + 0.00641527 Phosphatidylethanolamine (dioctadec-11-enoyl, n-C18:1) [cytosol] + 0.00872005 Phosphatidylglycerol (ditetradecanoyl, n-C14:0) [cytosol] + 0.026319 Phosphatidylglycerol (dihexadecanoyl, n-C16:0) [cytosol] + 0.0385406 Phosphatidylglycerol (dihexadec-9-enoyl, n-C16:1) [cytosol] + 0.00153894 Phosphatidylglycerol (dioctadec-11-enoyl, n-C18:1) [cytosol] + 0.161805 L-Phenylalanine [cytosol] + 0.190096 L-Proline [cytosol] + 0.000202349 Pyridoxal 5'-phosphate [cytosol] + 0.000202349 Riboflavin [cytosol] + 0.251259 L-Serine [cytosol] + 0.00385461 Sulfate [cytosol] + 0.0140038 Glycerol teichoic acid (n=25), unlinked, D-ala (specific CL) [cytosol] + 0.000202349 5,6,7,8-Tetrahydrofolate [cytosol] + 0.000202349 Thiamine diphosphate [cytosol] + 0.226998 L-Threonine [cytosol] + 0.0560822 L-Tryptophan [cytosol] + 0.117348 L-Tyrosine [cytosol] + 4.99067e-05 Undecaprenyl diphosphate [cytosol] + 0.0396513 UTP [cytosol] + 0.276297 L-Valine [cytosol] + 0.000302162 Zinc [cytosol] + 0.00585904 Two linked disacharide tetrapeptide murein units (uncrosslinked, middle of chain) [exit] + 0.00593254 Two disacharide linked murein units, tetrapeptide corsslinked tetrapeptide (A2pm->D-ala) (middle of chain) [exit] + 0.000732267 Three disacharide linked murein units (tetrapeptide crosslinked tetrapeptide (A2pm->D-ala) & tetrapeptide corsslinked tetrapeptide (A2pm->D-ala)) (middle of chain) [exit] -> 46.666 ADP [cytosol] + 46.666 H+ [cytosol] + 46.6618 Phosphate [cytosol] + 0.286968 Diphosphate [cytosol]. Clostridium ljungdahlii biomass objective function (iAF1xxx) - WT - with 46.666 GAM estimate, no gene assigned.
- ATP + H2O -> ADP + H+ + Phosphate in the cytosol. ATP maintenance requirement (EC 3.6.1.15, 3.6.1.3, 3.6.1.5), no gene assigned.
- ATP + H2O -> ADP + H+ + Phosphate in the cytosol. Nucleoside-triphosphatase (ATP) (EC 3.6.1.15, 3.6.1.3, 3.6.1.5), encoded by ((ALW85_RS01010) and (ALW85_RS01100) and (ALW85_RS01105) and (ALW85_RS07705) and (ALW85_RS09640)) or (ALW85_RS05315) or (ALW85_RS06320) or (ALW85_RS03035) or ((ALW85_RS01040) and (ALW85_RS01045) and (ALW85_RS01050) and (ALW85_RS01055) and (ALW85_RS01060) and (ALW85_RS01065) and (ALW85_RS01070) and (ALW85_RS01075)). Reaction included by getModelFromHomology